BiGGr 1038927_40, a genome-scale metabolic model of Escherichia coli O104:H4 (genome 1038927.40): subsystems with one or two reactions
The model file names no subsystems; reactions are grouped by the subsystem or pathway that their identifiers have in BiGG, VMH, KEGG or MetaCyc, so a group may be only a fragment of its pathway.

Inorganic polyphosphates metabolism
- H2O + diphosphate(3-) → hydron + 2 phosphate in the cytosol. inorganic diphosphatase, encoded by IBJIGOLK_01914 or IBJIGOLK_01687 or IBJIGOLK_03667.

Vitamins & Cofactor Biosynthesis
- (S)-malate(2-) + NAD(1-) ⇌ hydron + NADH(2-) + oxaloacetate(2-) in the cytosol. malate dehydrogenase (EC 1.1.1.299, 1.1.1.37), encoded by IBJIGOLK_02516.

Nicotinate and nicotinamide metabolism
- H2O + NAD(1-) → adenosine 5'-monophosphate(2-) + 2 hydron + NMN(-) in the cytosol. NAD diphosphatase (EC 3.6.1.22, 3.6.1.9), encoded by IBJIGOLK_03379 or IBJIGOLK_01601.

Cell Wall/Membrane/Envelope Metabolism
- phosphonatoenolpyruvate + UDP-N-acetyl-alpha-D-glucosamine(2-) → phosphate + UDP-N-acetyl-3-O-(1-carboxylatovinyl)-alpha-D-glucosamine(3-) in the cytosol. UDP-N-acetylglucosamine 1-carboxyvinyltransferase, encoded by IBJIGOLK_02474.

Folate biosynthesis
- 2-amino-6-(hydroxymethyl)-7,8-dihydropteridin-4-ol + ATP(4-) → (2-amino-4-hydroxy-7,8-dihydropteridin-6-yl)methyl diphosphate(3-) + adenosine 5'-monophosphate(2-) + hydron in the cytosol. 6-hydroxymethyl-dihydropterin pyrophosphokinase, encoded by IBJIGOLK_03992.

Nucleotides and nucleic acids
- 2 H2O + dioxygen + 7H-purine-2,6,8-triol → 1-(5-hydroxy-2-oxo-2,3-dihydroimidazol-4-yl)urea + CO2 + hydrogen peroxide in the cytosol. uricase (EC 1.7.3.3), no gene assigned.

Carbohydrate Metabolism
- ATP(4-) + D-tagatopyranose 1-phosphate(2-) → ADP(3-) + hydron + D-tagatofuranose 1,6-bisphosphate(4-) in the cytosol. Phosphofructokinase, encoded by IBJIGOLK_03293.

Pyrimidine metabolism
- L-aspartate(1-) + carbamoyl phosphate(2-) → N-carbamoyl-L-aspartate(2-) + hydron + phosphate in the cytosol. aspartate carbamoyltransferase (EC 2.1.3.2), encoded by (IBJIGOLK_03685 and IBJIGOLK_03686) or IBJIGOLK_03686.

Amino Acid Metabolism
- H2O + O-phosphonato-L-homoserine(2-) → phosphate + L-threonine zwitterion in the cytosol. threonine synthase, encoded by IBJIGOLK_03860.
- H2O + L-histidinol phosphate(1-) → L-histidinol(1+) + phosphate in the cytosol. histidinol-phosphatase, encoded by IBJIGOLK_01205.

Glycine, serine and threonine metabolism
- betaine aldehyde + H2O + NAD(1-) → glycine betaine + 2 hydron + NADH(2-) in the cytosol. betaine-aldehyde dehydrogenase (EC 1.2.1.8), encoded by IBJIGOLK_04181.

Alternate Carbon and Nitrogen source, Amines and Polyamines Metabolism
- betaine aldehyde + H2O + NADP(3-) → glycine betaine + 2 hydron + NADPH(4-) in the cytosol. betaine-aldehyde dehydrogenase (EC 1.2.1.8), encoded by IBJIGOLK_04181.

Galactose metabolism
- H2O + melibiose → alpha-D-galactose + D-glucopyranose in the cytosol. a-galactosidase (melibiose) (EC 3.2.1.20, 3.2.1.22), encoded by IBJIGOLK_03506.

Amino acids and related molecules
- H2O + 1-(5-phosphonato-beta-D-ribosyl)-5'-AMP(4-) → 1-(5-phospho-beta-D-ribosyl)-5-[(5-phospho-beta-D-ribosylamino)methylideneamino]imidazole-4-carboxamide(4-) in the cytosol. phosphoribosyl-AMP cyclohydrolase (EC 3.5.4.19), encoded by IBJIGOLK_01209.

ROS Detoxification
- 2 hydrogen peroxide → 2 H2O + dioxygen in the cytosol. catalase (EC 1.11.1.21, 1.11.1.6), encoded by IBJIGOLK_00812 or IBJIGOLK_03324.

Other Amino Acid Metabolism
- choline + NAD(1-) → betaine aldehyde + hydron + NADH(2-) in the cytosol. choline dehydrogenase (EC 1.1.1, 1.1.1.1), encoded by IBJIGOLK_04180.

Carbohydrates and related molecules
- ATP(4-) + D-gluconate → 6-phosphonatooxy-D-gluconate + ADP(3-) + hydron in the cytosol. gluconokinase (EC 2.7.1.12), encoded by IBJIGOLK_02706 or IBJIGOLK_03707.
- 2-hydroxy-3-oxopropanoate + hydron + NADH(2-) ⇌ D-glycerate + NAD(1-) in the cytosol. tartronate semialdehyde reductase (EC 1.1.1, 1.1.1.60), encoded by IBJIGOLK_04376 or IBJIGOLK_02408.

Alternate Carbon
- trans-aconitate(3-) + (S)-S-adenosyl-L-methionine → (2E)-3-(methoxycarbonyl)pent-2-enedioate(2-) + S-adenosyl-L-homocysteine zwitterion in the cytosol. Trans-aconitate methyltransferase (EC 2.1.1.144), encoded by IBJIGOLK_00498.
- trans-aconitate(3-) ⇌ cis-aconitate(3-) in the cytosol. aconitate isomerase (spontaneous) (EC 5.3.3.7), spontaneous (no gene).

Biomass and maintenance functions
- ATP(4-) + H2O → ADP(3-) + hydron + phosphate in the cytosol. ATP maintenance requirement (EC 3.6.1.15, 3.6.1.3, 3.6.1.5), no gene assigned.

Benzoate degradation
- coenzyme A(4-) + 3-oxoadipyl-CoA(5-) → acetyl-CoA(4-) + succinyl-CoA(5-) in the cytosol. 3-oxoadipyl-CoA thiolase (EC 2.3.1.16, 2.3.1.174), encoded by IBJIGOLK_00381.

Glutathione metabolism
- 2 glutathionate(1-) + hydrogen peroxide → glutathione disulfide(2-) + 2 H2O in the cytosol. glutathione peridoxase (EC 1.11.1.9), encoded by IBJIGOLK_00739.